Tryptophan metabolism - Enterobacter cloacae ECNIH4
KEGG pathway ecln00380
Organism: Enterobacter cloacae ECNIH4 (Prokaryotes > Bacteria > Enterobacteria > Enterobacter)
The steps and any description are KEGG's general ones. This genome's genes are matched to them by orthology.
Class: Metabolism > Amino acid metabolism

[Reactions]
* 3-Hydroxyanthranilate => Cinnavalininate. 2 3-Hydroxyanthranilate + 4 Oxygen <=> Cinnavalininate + 2 Superoxide + 2 Hydrogen peroxide + 2 H+ (R02670, EC 1.11.1.21, 1.11.1.6). Catalysed by catalase: katE (ECNIH4_13565); catalase-peroxidase: ECNIH4_22175.
* Indolepyruvate => Indole-3-acetaldehyde. Indolepyruvate <=> Indole-3-acetaldehyde + CO2 (R01974, EC 4.1.1.74). Catalysed by indolepyruvate decarboxylase: ECNIH4_06815.
* Indole-3-acetaldehyde => Indole-3-acetate. Indole-3-acetaldehyde + NAD+ + H2O <=> Indole-3-acetate + NADH + H+ (R02678, EC 1.2.1.3). Catalysed by aldehyde dehydrogenase (NAD+): ECNIH4_19990.
* 2-Oxoadipate => Glutaryl-CoA. 2-Oxoadipate + CoA + NAD+ <=> Glutaryl-CoA + CO2 + NADH + H+ (R01933, EC 1.2.1.-). Catalysed by dihydrolipoyl dehydrogenase: ECNIH4_19005; 2-oxoglutarate dehydrogenase E2 component (dihydrolipoamide succinyltransferase): ECNIH4_16060.
* Crotonoyl-CoA => (S)-3-Hydroxybutanoyl-CoA. (S)-3-Hydroxybutanoyl-CoA <=> Crotonoyl-CoA + H2O (R03026, EC 4.2.1.17). Catalysed by enoyl-CoA hydratase: ECNIH4_12395; 3-hydroxyacyl-CoA dehydrogenase / enoyl-CoA hydratase / 3-hydroxybutyryl-CoA epimerase: fadJ (ECNIH4_06905); 3-hydroxyacyl-CoA dehydrogenase / enoyl-CoA hydratase / 3-hydroxybutyryl-CoA epimerase / enoyl-CoA isomerase: fadB (ECNIH4_21670).
* (S)-3-Hydroxybutanoyl-CoA => Acetoacetyl-CoA. (S)-3-Hydroxybutanoyl-CoA + NAD+ <=> Acetoacetyl-CoA + NADH + H+ (R01975, EC 1.1.1.35). Catalysed by 3-hydroxyacyl-CoA dehydrogenase / enoyl-CoA hydratase / 3-hydroxybutyryl-CoA epimerase: fadJ; 3-hydroxyacyl-CoA dehydrogenase / enoyl-CoA hydratase / 3-hydroxybutyryl-CoA epimerase / enoyl-CoA isomerase: fadB.
* Acetoacetyl-CoA => Acetyl-CoA. 2 Acetyl-CoA <=> CoA + Acetoacetyl-CoA (R00238, EC 2.3.1.9). Catalysed by acetyl-CoA C-acetyltransferase: ECNIH4_13440, ECNIH4_04585.
* 5-Hydroxyindoleacetaldehyde => 5-Hydroxyindoleacetate. 5-Hydroxyindoleacetaldehyde + NAD+ + H2O <=> 5-Hydroxyindoleacetate + H+ + NADH (R04903, EC 1.2.1.3). Catalysed by aldehyde dehydrogenase (NAD+): ECNIH4_19990.
